Cholesterol biosynthesis 1 (Bloch pathway) in Homo sapiens
Subsystem of ecModel_batch (SysBioChalmers/EnzymeConstrained_humanModels), a genome-scale metabolic model of Homo sapiens. It holds 44 reactions and 18 genes.

1. (No1)
   2 H+ [cytosol] + HMG-CoA [cytosol] + 2 NADPH [cytosol] + 0.012077 prot_P04035 [extracellular] → (R)-mevalonate [cytosol] + CoA [cytosol] + 2 NADP+ [cytosol]
   Genes: HMGCR

2. (No1)
   (R)-mevalonate [cytosol] + ATP [cytosol] + 1.2684e-05 prot_Q03426 [extracellular] → (R)-5-phosphomevalonate [cytosol] + ADP [cytosol] + H+ [cytosol]
   Genes: MVK

3. (reversible) (No1)
   (R)-5-phosphomevalonate [cytosol] + ATP [cytosol] + 8.1699e-05 prot_Q15126 [extracellular] → (R)-5-diphosphomevalonate [cytosol] + ADP [cytosol]
   Genes: PMVK

4. (No1)
   (R)-5-diphosphomevalonate [cytosol] + ADP [cytosol] + 7.1225e-05 prot_Q15126 [extracellular] → (R)-5-phosphomevalonate [cytosol] + ATP [cytosol]
   Genes: PMVK

5. (No1)
   isopentenyl-pPP [cytosol] + 0.00052809 prot_Q13907 [extracellular] → dimethylallyl-PP [cytosol]
   Genes: IDI1

6. (No1)
   PPi [cytosol] + presqualene-PP [cytosol] + 8.4175e-05 prot_P37268 [extracellular] → 2 farnesyl-PP [cytosol]
   Genes: FDFT1

7. (reversible) (No1)
   2 farnesyl-PP [cytosol] + 8.4175e-05 prot_P37268 [extracellular] → PPi [cytosol] + presqualene-PP [cytosol]
   Genes: FDFT1

8. (No1)
   H+ [cytosol] + NADPH [cytosol] + presqualene-PP [cytosol] + 0.00058113 prot_P37268 [extracellular] → NADP+ [cytosol] + PPi [cytosol] + squalene [cytosol]
   Genes: FDFT1

9. (No1)
   H+ [cytosol] + NADPH [cytosol] + O2 [cytosol] + squalene [cytosol] + 0.015179 prot_Q14534 [extracellular] → H2O [cytosol] + NADP+ [cytosol] + squalene 2,3-oxide [cytosol]
   Genes: SQLE

10. (No1)
   squalene 2,3-oxide [cytosol] + 6.8144e-05 prot_P48449 [extracellular] → lanosterol [cytosol]
   Genes: LSS

11. (No1)
   H+ [cytosol] + lanosterol [cytosol] + NADPH [cytosol] + O2 [cytosol] + 0.044092 prot_Q16850 [extracellular] → 4,4-dimethyl-14alpha-hydroxymethyl-5alpha-cholesta-8,24-dien-3beta-ol [cytosol] + H2O [cytosol] + NADP+ [cytosol]
   Genes: CYP51A1

12. (No1)
   4,4-dimethyl-14alpha-hydroxymethyl-5alpha-cholesta-8,24-dien-3beta-ol [cytosol] + H+ [cytosol] + NADPH [cytosol] + O2 [cytosol] + 0.044092 prot_Q16850 [extracellular] → 4,4-dimethyl-14alpha-formyl-5alpha-cholesta-8,24-dien-3beta-ol [cytosol] + 2 H2O [cytosol] + NADP+ [cytosol]
   Genes: CYP51A1

13. (No1)
   4,4-dimethyl-14alpha-formyl-5alpha-cholesta-8,24-dien-3beta-ol [cytosol] + NADPH [cytosol] + O2 [cytosol] + 0.044092 prot_Q16850 [extracellular] → 4,4-dimethyl-5alpha-cholesta-8,14,24-trien-3beta-ol [cytosol] + formate [cytosol] + H2O [cytosol] + NADP+ [cytosol]
   Genes: CYP51A1

14. (arm)
   4,4-dimethyl-5alpha-cholesta-8,14,24-trien-3beta-ol + H+ + NADPH → pmet_HMR_1484  (cytosol)
   Genes: LBR or TM7SF2

15. (No1)
   pmet_HMR_1484 [cytosol] + 0.00429 prot_Q14739 [extracellular] → 14-demethyllanosterol [cytosol] + NADP+ [cytosol]
   Genes: LBR

16. (arm)
   14-demethyllanosterol + H+ + NADPH + O2 → pmet_HMR_1490  (cytosol)
   Genes: MSMO1 or FAXDC2

17. (No1)
   pmet_HMR_1490 [cytosol] + 1.177e-05 prot_Q15800 [extracellular] → 4alpha-hydroxymethyl-4beta-methyl-5alpha-cholesta-8,24-dien-3beta-ol [cytosol] + H2O [cytosol] + NADP+ [cytosol]
   Genes: MSMO1

18. (arm)
   4alpha-hydroxymethyl-4beta-methyl-5alpha-cholesta-8,24-dien-3beta-ol + H+ + NADPH + O2 → pmet_HMR_1493  (cytosol)
   Genes: MSMO1 or FAXDC2

19. (No1)
   1.177e-05 prot_Q15800 [extracellular] + pmet_HMR_1493 [cytosol] → 4alpha-formyl-4beta-methyl-5alpha-cholesta-8,24-dien-3beta-ol [cytosol] + 2 H2O [cytosol] + NADP+ [cytosol]
   Genes: MSMO1

20. (arm)
   4alpha-formyl-4beta-methyl-5alpha-cholesta-8,24-dien-3beta-ol + H+ + NADPH + O2 → pmet_HMR_1494  (cytosol)
   Genes: MSMO1 or FAXDC2

21. (No1)
   1.177e-05 prot_Q15800 [extracellular] + pmet_HMR_1494 [cytosol] → 4alpha-carboxy-4beta-methyl-5alpha-cholesta-8,24-dien-3beta-ol [cytosol] + H2O [cytosol] + NADP+ [cytosol]
   Genes: MSMO1

22. (No1)
   4alpha-carboxy-4beta-methyl-5alpha-cholesta-8,24-dien-3beta-ol [cytosol] + NADP+ [cytosol] + 1.1067e-06 prot_Q15738 [extracellular] → 3-keto-4-methylzymosterol [cytosol] + CO2 [cytosol] + H+ [cytosol] + NADPH [cytosol]
   Genes: NSDHL

23. (No1)
   3-keto-4-methylzymosterol [cytosol] + 3 H+ [cytosol] + NADP+ [cytosol] + 4.7893e-05 prot_P56937 [extracellular] → 4alpha-methylzymosterol [cytosol] + NADPH [cytosol]
   Genes: HSD17B7

24. (arm)
   4alpha-methylzymosterol + H+ + NADPH + O2 → pmet_HMR_1502  (cytosol)
   Genes: MSMO1 or FAXDC2

25. (No1)
   1.177e-05 prot_Q15800 [extracellular] + pmet_HMR_1502 [cytosol] → 4alpha-hydroxymethyl-5alpha-cholesta-8,24-dien-3beta-ol [cytosol] + H2O [cytosol] + NADP+ [cytosol]
   Genes: MSMO1

26. (arm)
   4alpha-hydroxymethyl-5alpha-cholesta-8,24-dien-3beta-ol + H+ + NADPH + O2 → pmet_HMR_1503  (cytosol)
   Genes: MSMO1 or FAXDC2

27. (No1)
   1.177e-05 prot_Q15800 [extracellular] + pmet_HMR_1503 [cytosol] → 4alpha-formyl-5alpha-cholesta-8,24-dien-3beta-ol [cytosol] + 2 H2O [cytosol] + NADP+ [cytosol]
   Genes: MSMO1

28. (arm)
   4alpha-formyl-5alpha-cholesta-8,24-dien-3beta-ol + H+ + NADPH + O2 → pmet_HMR_1504  (cytosol)
   Genes: MSMO1 or FAXDC2

29. (No1)
   1.177e-05 prot_Q15800 [extracellular] + pmet_HMR_1504 [cytosol] → 4alpha-carboxy-5alpha-cholesta-8,24-dien-3beta-ol [cytosol] + H2O [cytosol] + NADP+ [cytosol]
   Genes: MSMO1

30. (No1)
   4alpha-carboxy-5alpha-cholesta-8,24-dien-3beta-ol [cytosol] + NADP+ [cytosol] + 1.1067e-06 prot_Q15738 [extracellular] → 5alpha-cholesta-8,24-dien-3-one [cytosol] + CO2 [cytosol] + H+ [cytosol] + NADPH [cytosol]
   Genes: NSDHL

31. (No1)
   5alpha-cholesta-8,24-dien-3-one [cytosol] + H+ [cytosol] + NADPH [cytosol] + 0.00038052 prot_P56937 [extracellular] → NADP+ [cytosol] + zymosterol [cytosol]
   Genes: HSD17B7

32. (No1)
   zymosterol [cytosol] + 0.00065669 prot_Q15125 [extracellular] → 5alpha-cholesta-7,24-dien-3beta-ol [cytosol]
   Genes: EBP

33. (No1)
   5alpha-cholesta-7,24-dien-3beta-ol [cytosol] + H+ [cytosol] + NADPH [cytosol] + O2 [cytosol] + 0.00079365 prot_O75845 [extracellular] → 7-dehydrodesmosterol [cytosol] + 2 H2O [cytosol] + NADP+ [cytosol]
   Genes: SC5D

34. (No1)
   7-dehydrodesmosterol [cytosol] + H+ [cytosol] + NADPH [cytosol] + 0.50547 prot_Q9UBM7 [extracellular] → desmosterol [cytosol] + NADP+ [cytosol]
   Genes: DHCR7

35. (No1)
   desmosterol [cytosol] + H+ [cytosol] + NADPH [cytosol] + 0.0016244 prot_Q15392 [extracellular] → cholesterol [cytosol] + NADP+ [cytosol]
   Genes: DHCR24

36. (No2)
   1.177e-05 prot_Q96IV6 [extracellular] + pmet_HMR_1504 [cytosol] → 4alpha-carboxy-5alpha-cholesta-8,24-dien-3beta-ol [cytosol] + H2O [cytosol] + NADP+ [cytosol]
   Genes: FAXDC2

37. (No2)
   1.177e-05 prot_Q96IV6 [extracellular] + pmet_HMR_1503 [cytosol] → 4alpha-formyl-5alpha-cholesta-8,24-dien-3beta-ol [cytosol] + 2 H2O [cytosol] + NADP+ [cytosol]
   Genes: FAXDC2

38. (No2)
   1.177e-05 prot_Q96IV6 [extracellular] + pmet_HMR_1502 [cytosol] → 4alpha-hydroxymethyl-5alpha-cholesta-8,24-dien-3beta-ol [cytosol] + H2O [cytosol] + NADP+ [cytosol]
   Genes: FAXDC2

39. (reversible) (No1)
   4alpha-methylzymosterol [cytosol] + NADPH [cytosol] + 0.00038052 prot_P56937 [extracellular] → 3-keto-4-methylzymosterol [cytosol] + 3 H+ [cytosol] + NADP+ [cytosol]
   Genes: HSD17B7

40. (No1)
   4alpha-carboxy-4beta-methyl-5alpha-cholesta-8,24-dien-3beta-ol [cytosol] + NAD+ [cytosol] + 1.5288e-07 prot_Q15738 [extracellular] → 3-keto-4-methylzymosterol [cytosol] + CO2 [cytosol] + H+ [cytosol] + NADH [cytosol]
   Genes: NSDHL

41. (No2)
   1.177e-05 prot_Q96IV6 [extracellular] + pmet_HMR_1494 [cytosol] → 4alpha-carboxy-4beta-methyl-5alpha-cholesta-8,24-dien-3beta-ol [cytosol] + H2O [cytosol] + NADP+ [cytosol]
   Genes: FAXDC2

42. (No2)
   1.177e-05 prot_Q96IV6 [extracellular] + pmet_HMR_1493 [cytosol] → 4alpha-formyl-4beta-methyl-5alpha-cholesta-8,24-dien-3beta-ol [cytosol] + 2 H2O [cytosol] + NADP+ [cytosol]
   Genes: FAXDC2

43. (No2)
   pmet_HMR_1490 [cytosol] + 1.177e-05 prot_Q96IV6 [extracellular] → 4alpha-hydroxymethyl-4beta-methyl-5alpha-cholesta-8,24-dien-3beta-ol [cytosol] + H2O [cytosol] + NADP+ [cytosol]
   Genes: FAXDC2

44. (No2)
   pmet_HMR_1484 [cytosol] + 0.00429 prot_O76062 [extracellular] → 14-demethyllanosterol [cytosol] + NADP+ [cytosol]
   Genes: TM7SF2

Genes: HMGCR, MVK, PMVK, IDI1, FDFT1, SQLE, LSS, CYP51A1, LBR, TM7SF2, MSMO1, FAXDC2, NSDHL, HSD17B7, EBP, SC5D, DHCR7, DHCR24